Starch and sucrose metabolism in Lactiplantibacillus plantarum
Subsystem of Lactobacillus plantarum strain NAB2 (Tjmoutinho/Lactobacillus), a genome-scale metabolic model of Lactiplantibacillus plantarum. It holds 10 reactions and 16 genes.
The model file names no subsystems; reactions are grouped by the subsystem or pathway that their identifiers have in BiGG, VMH, KEGG or MetaCyc, so a group may be only a fragment of its pathway.

reaction | equation | compartment | EC | gene rule | PMID
rxn00695_c: ATP:alpha-D-glucose-1-phosphate adenylyltransferase | ATP + Glucose-1-phosphate <=> PPi + ADPglucose | cytosol | 2.7.7.27 | 1590_._200_._peg_._2569 and 1590_._200_._peg_._2570 | -
rxn01966_c: alpha,alpha-Trehalose:orthophosphate beta-D-glucosyltransferase | Phosphate + TRHL <=> D-Glucose + beta-D-Glucose 1-phosphate | cytosol | 2.4.1.64 | 1590_._200_._peg_._2737 or 1590_._200_._peg_._699 | -
rxn01132_c: Maltose:phosphate 1-beta-D-glucosyltransferase | Phosphate + Maltose <=> D-Glucose + beta-D-Glucose 1-phosphate | cytosol | 2.4.1.8 | 1590_._200_._peg_._2737 or 1590_._200_._peg_._699 | -
rxn00606_c: alpha,alpha-Trehalose-6-phosphate phosphoglucohydrolase | H2O + Trehalose 6-phosphate <=> D-Glucose + D-glucose-6-phosphate | cytosol | 3.2.1.122, 3.2.1.93 | 1590_._200_._peg_._288 or 1590_._200_._peg_._3552 or 1590_._200_._peg_._43 | -
rxn05746_c: Maltodextrin glucosidase (maltotriose) | H2O + Amylotriose <=> D-Glucose + Maltose | cytosol | 2.4.1.8, 3.2.1.20 | 1590_._200_._peg_._2730 or 1590_._200_._peg_._2745 or 1590_._200_._peg_._2748 | -
rxn00022_c: maltose glucohydrolase | H2O + Maltose => 2 D-Glucose | cytosol | 3.2.1.20 | (1590_._200_._peg_._2730 or 1590_._200_._peg_._2745 or 1590_._200_._peg_._2748) or 1590_._200_._peg_._2397 or 1590_._200_._peg_._2498 | -
rxn01967_c: beta-D-Glucose 1-phosphate 1,6-phosphomutase | beta-D-Glucose 1-phosphate <=> beta-D-Glucose 6-phosphate | cytosol | 5.4.2.6 | (1590_._200_._peg_._2577 or 1590_._200_._peg_._2629) or (1590_._200_._peg_._2577 or 1590_._200_._peg_._2629) | -
rxn00020_c: cellobiose glucohydrolase | H2O + CELB => 2 beta-D-Glucose | cytosol | 3.2.1.21 | 1590_._200_._peg_._2496 | -
rxn01215_c: 3-phospho-D-glyceroyl-phosphate:alpha-D-glucose-1-phosphate 6-phosphotransferase | H+ + Glucose-1-phosphate + 1,3-Bisphospho-D-glycerate <=> 3-Phosphoglycerate + alpha-D-glucose-1,6-biphosphate | cytosol | 2.7.1.106 | 1590_._200_._peg_._1215 | -
rxn00222_c: cellobiose glucohydrolase | H2O + CELB => 2 D-Glucose | cytosol | 3.2.1.21, 3.2.1.74 | 1590_._200_._peg_._2496 | -

Genes: 1590_._200_._peg_._2730, 1590_._200_._peg_._2745, 1590_._200_._peg_._2748, 1590_._200_._peg_._2397, 1590_._200_._peg_._2498, 1590_._200_._peg_._2569, 1590_._200_._peg_._2570, 1590_._200_._peg_._2737, 1590_._200_._peg_._699, 1590_._200_._peg_._2496, 1590_._200_._peg_._1215, 1590_._200_._peg_._2577, 1590_._200_._peg_._2629, 1590_._200_._peg_._288, 1590_._200_._peg_._3552, 1590_._200_._peg_._43